Pathway: Fructose and mannose metabolism - Burkholderia thailandensis MSMB59
KEGG pathway btv00051
Organism: Burkholderia thailandensis MSMB59 (Prokaryotes > Bacteria > Betaproteobacteria > Burkholderia)
The steps and any description are KEGG's general ones. This genome's genes are matched to them by orthology.
Only part of this genome's gene assignments is listed here.
Class: Metabolism > Carbohydrate metabolism

[GDP-Man biosynthesis, Fru-6P => GDP-Man (module M01000, complete in this genome)]
1) D-Fructose 6-phosphate <=> D-Mannose 6-phosphate. D-Mannose 6-phosphate <=> D-Fructose 6-phosphate (R00772, EC 5.3.1.8). Catalysed by mannose-1-phosphate guanylyltransferase / mannose-6-phosphate isomerase: BTHA_3460.
2) D-Mannose 6-phosphate <=> D-Mannose 1-phosphate (R01818, EC 5.4.2.8). Catalysed by phosphomannomutase / phosphoglucomutase: BTHA_1255.
3) D-Mannose 1-phosphate => GDP-mannose. GTP + D-Mannose 1-phosphate <=> Diphosphate + GDP-mannose (R00885, EC 2.7.7.13). Catalysed by mannose-1-phosphate guanylyltransferase / mannose-6-phosphate isomerase: BTHA_3460.

[Further reactions]
* GDP-mannose => GDP-4-dehydro-6-deoxy-D-mannose. GDP-mannose <=> GDP-4-dehydro-6-deoxy-D-mannose + H2O (R00888, EC 4.2.1.47). Catalysed by GDPmannose 4,6-dehydratase: gmd (BTHA_1115), gmd (BTHA_4403).
* D-Fructose 6-phosphate => D-Fructose 1,6-bisphosphate. ATP + D-Fructose 6-phosphate <=> ADP + D-Fructose 1,6-bisphosphate (R00756, EC 2.7.1.11). Catalysed by 6-phosphofructokinase 2: BTHA_4674.
* D-Fructose 1,6-bisphosphate => D-Fructose 6-phosphate. D-Fructose 1,6-bisphosphate + H2O <=> D-Fructose 6-phosphate + Orthophosphate (R00762, EC 3.1.3.11). Catalysed by fructose-1,6-bisphosphatase I: BTHA_1390.
* D-Fructose 1,6-bisphosphate <=> D-Glyceraldehyde 3-phosphate. D-Fructose 1,6-bisphosphate <=> Glycerone phosphate + D-Glyceraldehyde 3-phosphate (R01068, EC 4.1.2.13). Catalysed by fructose-bisphosphate aldolase, class II: fba (BTHA_3256).
* D-Glyceraldehyde 3-phosphate <=> Glycerone phosphate (R01015, EC 5.3.1.1). Catalysed by triosephosphate isomerase (TIM): tpiA (BTHA_2853).
* D-Fructose 1-phosphate <=> Glycerone phosphate + D-Glyceraldehyde (R02568, EC 4.1.2.13). Catalysed by fructose-bisphosphate aldolase, class II: fba.
* D-Glyceraldehyde => D-Glyceraldehyde 3-phosphate. ATP + D-Glyceraldehyde <=> ADP + D-Glyceraldehyde 3-phosphate (R01059, EC 2.7.1.28). Catalysed by triose/dihydroxyacetone kinase / FAD-AMP lyase (cyclizing): dak (BTHA_2160).
* D-Fructose 1-phosphate => D-Fructose 1,6-bisphosphate. ATP + D-Fructose 1-phosphate <=> ADP + D-Fructose 1,6-bisphosphate (R13203, EC 2.7.1.56). Catalysed by 1-phosphofructokinase: BTHA_4190.
* D-Fructose => D-Fructose 1-phosphate. Protein N(pi)-phospho-L-histidine + D-Fructose <=> Protein histidine + D-Fructose 1-phosphate (R03232, EC 2.7.1.202). Catalysed by fructose PTS system EIIBC or EIIC component: fruA (BTHA_4189).
* D-Mannose => D-Mannose 6-phosphate. Protein N(pi)-phospho-L-histidine + D-Mannose <=> Protein histidine + D-Mannose 6-phosphate (R02630, EC 2.7.1.191). Catalysed by mannose PTS system EIIA component: BTHA_22.
* Fructan => D-Fructose. Fructan(n+1) + H2O <=> D-Fructose + Fructan(n) (R00879, EC 3.2.1.80). Catalysed by fructan beta-fructosidase: BTHA_5586.
* 2,4-Diketo-3-deoxy-L-fuconate => (S)-Lactate. 2,4-Diketo-3-deoxy-L-fuconate + H2O <=> (S)-Lactate + Pyruvate (R10691, EC 3.7.1.26). Catalysed by 2,4-didehydro-3-deoxy-L-rhamnonate hydrolase: BTHA_3593.
* L-Sorbose => D-Sorbitol. D-Sorbitol + FAD <=> FADH2 + L-Sorbose (R02925, EC 1.1.99.21). Catalysed by D-sorbitol/glycerol dehydrogenase (acceptor) large subunit: polS (BTHA_3229).
* D-Sorbitol <=> D-Fructose. D-Sorbitol + NAD+ <=> D-Fructose + NADH + H+ (R00875, EC 1.1.1.-). Catalysed by galactitol 2-dehydrogenase / sorbitol dehydrogenase: polS.
* alpha-D-Glucose <=> D-Fructose (R00878, EC 5.3.1.5). Catalysed by xylose isomerase: xylA (BTHA_2170).
* L-Fuculose 1-phosphate => (S)-Lactaldehyde + Glycerone phosphate. L-Fuculose 1-phosphate <=> Glycerone phosphate + (S)-Lactaldehyde (R02262, EC 4.1.2.17). Catalysed by L-fuculose-phosphate aldolase: BTHA_3118.
* L-Fucono-1,5-lactone => L-Fuconate. L-Fucono-1,5-lactone + H2O <=> L-Fuconate (R10689, EC 3.1.1.120). Catalysed by L-fucono-1,5-lactonase: BTHA_3591.
* 2-Dehydro-3-deoxy-L-fuconate => 2,4-Diketo-3-deoxy-L-fuconate. 2-Dehydro-3-deoxy-L-fuconate + NAD+ <=> 2,4-Diketo-3-deoxy-L-fuconate + NADH + H+ (R10690, EC 1.1.1.434). Catalysed by 2-dehydro-3-deoxy-L-fuconate 4-dehydrogenase: BTHA_3592.
* beta-L-Fucopyranose => L-Fucono-1,5-lactone. beta-L-Fucopyranose + NADP+ <=> L-Fucono-1,5-lactone + NADPH + H+ (R13105, EC 1.1.1.435). Catalysed by L-fucose dehydrogenase: BTHA_3594.
* Mannitol <=> D-Fructose. Mannitol + NAD+ <=> D-Fructose + NADH + H+ (R00868, EC 1.1.1.11). Catalysed by D-arabinitol 4-dehydrogenase: BTHA_3218.

[Modules complete in this genome]
* GDP-Man biosynthesis, Fru-6P => GDP-Man (M01000)
* GDP-6-deoxy-Tal biosynthesis, GDP-Man => GDP-6-deoxy-Tal (M01019)
